One subsystem of 29382.24 (emmamglass/PATHGENN), a genome-scale metabolic model of Staphylococcus cohnii: 7 reactions and 17 genes.
The model file names no subsystems; reactions are grouped by the subsystem or pathway that their identifiers have in BiGG, VMH, KEGG or MetaCyc, so a group may be only a fragment of its pathway.
Gene identifiers with a prefix, such as scoh:BZ166_02665, appear to be sequence matches in KEGG and can belong to other species.

1. Acetyl-Coa C-Acyltransferase, Putative / 3-Ketoacyl-Coa Thiolase, Putative, EC 2.3.1.9
   2 Acetyl-CoA <-> CoA + Acetoacetyl-CoA  (cytosol)
   Genes: scoh:BZ166_02665 or scoh:BZ166_06250

2. Long-Chain-3-Hydroxyacyl-Coa Dehydrogenase, EC 1.1.1.211, 1.1.1.35
   NAD + (S)-3-Hydroxybutyryl-CoA <-> NADH + H+ + Acetoacetyl-CoA  (cytosol)
   Genes: scoh:BZ166_04290

3. Butanoyl-CoA:oxygen 2-oxidoreductase, EC 1.3.3.6, 1.3.8.1, 1.3.99.-
   FAD + Butyryl-CoA <-> Crotonyl-CoA + FADH2  (cytosol)
   Genes: csh:Closa_3930

4. Probable Enoyl-Coa Hydratase/Isomerase, EC 4.2.1.-, 4.2.1.17, 4.2.1.55
   H2O + Crotonyl-CoA <-> (S)-3-Hydroxybutyryl-CoA  (cytosol)
   Genes: dex:HWD60_13890

5. Glutaryl-CoA:(acceptor) 2,3-oxidoreductase (decarboxylating), EC 1.3.99.7
   FAD + H+ + Glutaryl-CoA <-> CO2 + Crotonyl-CoA + FADH2  (cytosol)
   Genes: scoh:BZ166_04295

6. primary_alcohol:NAD+ oxidoreductase, EC 1.1.1.1, 1.1.1.71
   1-Alcohol + NAD <-> NADH + H+ + RCHO  (cytosol)
   Genes: sca:SCA_2372 or reh:H16_B1699 or bcr:BCAH187_A3528 or efi:OG1RF_10106 or ssp:SSP1623 or reh:H16_B0517 or btw:BF38_4662

7. Aldehyde:NAD+ oxidoreductase, EC 1.2.1.3, 1.2.1.5
   RCHO + H2O + NAD <-> Fatty acid + NADH + 2 H+  (cytosol)
   Genes: scoh:BZ166_08815 or scoh:BZ166_08295 or scoh:BZ166_05475 or sld:T261_0279

Genes: scoh:BZ166_02665, scoh:BZ166_06250, csh:Closa_3930, scoh:BZ166_08815, scoh:BZ166_08295, scoh:BZ166_05475, sld:T261_0279, dex:HWD60_13890, scoh:BZ166_04295, sca:SCA_2372, reh:H16_B1699, bcr:BCAH187_A3528, efi:OG1RF_10106, ssp:SSP1623, reh:H16_B0517, btw:BF38_4662, scoh:BZ166_04290

Subsystem: Fatty Acid Degradation